Naphthalene degradation in Lacticaseibacillus rhamnosus
Subsystem of Lactobacillus rhamnosus strain 906_LRHA (Tjmoutinho/Lactobacillus), a genome-scale metabolic model of Lacticaseibacillus rhamnosus. It holds 7 reactions and 3 genes.
The model file names no subsystems; reactions are grouped by the subsystem or pathway that their identifiers have in BiGG, VMH, KEGG or MetaCyc, so a group may be only a fragment of its pathway.

1. rxn04723, EC 1.2.1.-
   H2O + NAD + 3-Methylsalicylaldehyde <-> NADH + 2 H+ + 3-Methylsalicylate  (cytosol)
   Genes: 47715__SBML_DOTrSBML_DOT__peg_._2300

2. (2-naphthyl)methanol:NAD+ oxidoreductase, EC 1.1.1.1
   NAD + (2-Naphthyl)methanol <-> NADH + H+ + 2-Naphthaldehyde  (cytosol)
   Genes: 47715__SBML_DOTrSBML_DOT__peg_._2742 or 47715__SBML_DOTrSBML_DOT__peg_._996

3. rxn04737, EC 1.2.1.-
   H2O + NAD + 2-Naphthaldehyde <-> NADH + 2 H+ + 2-Naphthoic acid  (cytosol)
   Genes: 47715__SBML_DOTrSBML_DOT__peg_._2300

4. salicylaldehyde:NAD+ oxidoreductase, EC 1.2.1.-, 1.2.1.65
   H2O + NAD + Salicylaldehyde <-> NADH + 2 H+ + SALC  (cytosol)
   Genes: 47715__SBML_DOTrSBML_DOT__peg_._2300

5. 1-hydroxymethylnaphthalene:NAD+ oxidoreductase, EC 1.1.1.1
   NAD + 1-Naphthalenemethanol <-> NADH + H+ + 1-Naphthaldehyde  (cytosol)
   Genes: 47715__SBML_DOTrSBML_DOT__peg_._2742 or 47715__SBML_DOTrSBML_DOT__peg_._996

6. rxn04727, EC 1.2.1.-
   H2O + NAD + 1-Naphthaldehyde <-> NADH + 2 H+ + 1-Naphthoic acid  (cytosol)
   Genes: 47715__SBML_DOTrSBML_DOT__peg_._2300

7. rxn04744, EC 1.2.1.-
   H2O + NAD + 4-Hydroxymethylsalicylaldehyde <-> NADH + 2 H+ + 4-Hydroxymethylsalicylate  (cytosol)
   Genes: 47715__SBML_DOTrSBML_DOT__peg_._2300

Genes: 47715__SBML_DOTrSBML_DOT__peg_._2300, 47715__SBML_DOTrSBML_DOT__peg_._2742, 47715__SBML_DOTrSBML_DOT__peg_._996